vibriobactin biosynthesis in an organism or community that the file does not name
Subsystem of Generated from BioCyc Pathway/Genome Database (djinnome/ecol316435-wgscyc), a genome-scale metabolic model of an organism or community that the file does not name. It holds 5 reactions.
The model file names no subsystems; reactions are grouped by the subsystem or pathway that their identifiers have in BiGG, VMH, KEGG or MetaCyc, so a group may be only a fragment of its pathway.

- 2,3-dihydroxybenzoyl-AMP: C17H17N5O10P + a VibB aryl-carrier protein: → 2,3-dihydroxybenzoate-VibB: + AMP: C10H12N5O7P in the CCO-CYTOSOL. RXN-10991, no gene assigned.
- 2,3-dihydroxybenzoate-VibB: + L-threonine: C4H9NO3 + a NRPS VibF: → dihydroxyphenyl-5-methyloxazoline-VibF: + a VibB aryl-carrier protein: + 2 H2O: H2O in the CCO-CYTOSOL. RXN-10989, no gene assigned.
- norspermidine-2,3-dihydroxybenzoate: C13H21N3O3 + dihydroxyphenyl-5-methyloxazoline-VibF: → dihydroxyphenyl-5-methyloxazoline-norspermidine-2,3-dihydroxybenzoate: C24H30N4O7 + a NRPS VibF: in the CCO-CYTOSOL. RXN-10992, no gene assigned.
- dihydroxyphenyl-5-methyloxazoline-norspermidine-2,3-dihydroxybenzoate: C24H30N4O7 + dihydroxyphenyl-5-methyloxazoline-VibF: → vibriobactin: C35H39N5O11 + a NRPS VibF: in the CCO-CYTOSOL. RXN-10993, no gene assigned.
- 2,3-dihydroxybenzoate-VibB: + norspermidine: C6H20N3 → norspermidine-2,3-dihydroxybenzoate: C13H21N3O3 + H2O: H2O + a VibB aryl-carrier protein: in the CCO-CYTOSOL. RXN-10990, no gene assigned.